Carbon fixation pathways in prokaryotes - Moraxella sp. DOX410
KEGG pathway mow00720
Organism: Moraxella sp. DOX410 (Prokaryotes > Bacteria > other Gammaproteobacteria > Moraxella)
Derived from the reference map by orthology, which does not show that the pathway is active here.
Only part of this genome's gene assignments is listed here.
Class: Metabolism > Energy metabolism

Carbon fixation is an important pathway for autotrophs living in various environments. Plants and cyanobacteria fix CO2 as organic compounds using solar energy mainly by the reductive pentose phosphate cycle (also called Calvin cycle, Calvin-Benson cycle, or Calvin-Benson-Bassham cycle). There are, at least, five additional carbon fixation pathways known to exist in autotrophic bacteria and archaea, which differ in reducing compounds, energy source, and oxygen sensitivity of enzymes. (i) The reductive citric acid cycle (Arnon-Buchanan cycle) is found in microaerophiles and anaerobes, such as green sulfur bacteria. In one complete turn of this cycle, four molecules of CO2 are fixed by the enzymes that are sensitive to oxygen, resulting in the production of one molecule of oxaloacetate, which is itself an intermediate of the cycle. (ii) The reductive acetyl-CoA pathway (Wood-Ljungdahl pathway) is found in strictly anaerobic bacteria and archaea (Proteobacteria, Planctomycetes, Spirochaetes, and Euryarchaeota), some of which are methane-forming. A bifunctional enzyme, carbon monoxide dehydrogenase/acetyl-CoA synthase, catalyzes the reactions from CO2 to CO and from CO2 to a methyl group, and then to generate acetyl-CoA. (iii) The 3-hydroxypropionate bicycle is found in some green non-sulphur bacteria of the family Chloroflexaceae. In one complete turn of this bicycle, three molecules of bicarbonate are converted into one molecule of pyruvate. In addition, this bicycle provides the secondary benefit of useful intermediates for biosynthesis: acetyl-CoA, glyoxylate, and succinyl-CoA. (iv) The hydroxypropionate-hydroxybutyrate cycle is found in aerobic Crenarchaeota, Acidianus, Metallosphaera, and Sulfolobales. Some of the intermediates and the carboxylation reactions are the same as in the 3-hydroxypropionate bicycle. One complete turn of this cycle generates two molecules of acetyl-CoA, one of which is reutilized in the the cycle and the other is removed for cell material biosynthesis. (v) The dicarboxylate-hydroxybutyrate cycle was named after its intermediates: succinate (a kind of dicarboxylate) and hydroxybutyrate. This cycle has been found only in Ignicoccus hospitals, a strictly anaerobic hyperthermophilic archaea. Recent genome study suggests that this cycle may exist in Desulfurococcales (to which Ignicoccus belongs) and Thermoproteales (a taxon close to the origin of archaea). The first half of the cycle, from acetyl-CoA to succinate-CoA, corresponds to the reductive citric acid cycle and the latter half of the cycle, from succinate-CoA to two molecules of acetyl-CoA, corresponds to the hydroxypropionate-hydroxybutyrate cycle.

Phosphate acetyltransferase-acetate kinase pathway, acetyl-CoA => acetate (module M00579, complete in this genome):
1. Acetyl-CoA <=> Acetyl phosphate. Acetyl-CoA + Orthophosphate <=> CoA + Acetyl phosphate (R00230, EC 2.3.1.8). Catalysed by phosphate acetyltransferase: RNZ41_08285; phosphate acetyltransferase: pta (RNZ41_02915).
2. Acetyl phosphate <=> Acetate. ATP + Acetate <=> ADP + Acetyl phosphate (R00315, EC 2.7.2.1). Catalysed by acetate kinase: RNZ41_08290.

Further reactions:
Acetyl-CoA => Malonyl-CoA. ATP + Acetyl-CoA + HCO3- <=> ADP + Orthophosphate + Malonyl-CoA (R00742, EC 6.4.1.2). Catalysed by acetyl-CoA carboxylase, biotin carboxylase subunit: accC (RNZ41_05750); acetyl-CoA carboxylase carboxyl transferase subunit alpha: RNZ41_01660; acetyl-CoA carboxylase carboxyl transferase subunit beta: accD (RNZ41_08155); acetyl-CoA carboxylase biotin carboxyl carrier protein: accB (RNZ41_05745).
Succinate <=> Fumarate. Quinone + Succinate <=> Hydroquinone + Fumarate (R02164, EC 1.3.5.1). Catalysed by succinate dehydrogenase flavoprotein subunit: sdhA (RNZ41_01185); succinate dehydrogenase iron-sulfur subunit: RNZ41_01190; succinate dehydrogenase cytochrome b subunit: sdhC (RNZ41_01175); succinate dehydrogenase membrane anchor subunit: sdhD (RNZ41_01180).
Fumarate <=> (S)-Malate. (S)-Malate <=> Fumarate + H2O (R01082, EC 4.2.1.2). Catalysed by fumarate hydratase, class II: fumC (RNZ41_00575).
Acetoacetyl-CoA => Acetyl-CoA. 2 Acetyl-CoA <=> CoA + Acetoacetyl-CoA (R00238, EC 2.3.1.9). Catalysed by acetyl-CoA C-acetyltransferase: RNZ41_04690.
Phosphoenolpyruvate => Oxaloacetate. Orthophosphate + Oxaloacetate <=> H2O + Phosphoenolpyruvate + CO2 (R00345, EC 4.1.1.31). Catalysed by phosphoenolpyruvate carboxylase: ppc (RNZ41_06255).
Oxaloacetate => (S)-Malate. (S)-Malate + NAD+ <=> Oxaloacetate + NADH + H+ (R00342, EC 1.1.1.37). Catalysed by malate dehydrogenase: RNZ41_02690.
Succinate => Succinyl-CoA. ATP + Succinate + CoA <=> ADP + Orthophosphate + Succinyl-CoA (R00405, EC 6.2.1.5). Catalysed by succinyl-CoA synthetase alpha subunit: sucD (RNZ41_01215); succinyl-CoA synthetase beta subunit: sucC (RNZ41_01210).
Isocitrate => cis-Aconitate. Isocitrate <=> cis-Aconitate + H2O (R01900, EC 4.2.1.3). Catalysed by aconitate hydratase 2 / 2-methylisocitrate dehydratase: acnB (RNZ41_04620).
cis-Aconitate => Citrate. Citrate <=> cis-Aconitate + H2O (R01325, EC 4.2.1.3). Catalysed by aconitate hydratase 2 / 2-methylisocitrate dehydratase: acnB.
10-Formyltetrahydrofolate => 5,10-Methenyltetrahydrofolate. 5,10-Methenyltetrahydrofolate + H2O <=> 10-Formyltetrahydrofolate + H+ (R01655, EC 3.5.4.9). Catalysed by methylenetetrahydrofolate dehydrogenase (NADP+) / methenyltetrahydrofolate cyclohydrolase: folD (RNZ41_03880).
5,10-Methenyltetrahydrofolate => 5,10-Methylenetetrahydrofolate. 5,10-Methylenetetrahydrofolate + NADP+ <=> 5,10-Methenyltetrahydrofolate + NADPH (R01220, EC 1.5.1.5). Catalysed by methylenetetrahydrofolate dehydrogenase (NADP+) / methenyltetrahydrofolate cyclohydrolase: folD.
5,10-Methylenetetrahydrofolate => 5-Methyltetrahydrofolate. 5-Methyltetrahydrofolate + NAD+ <=> 5,10-Methylenetetrahydrofolate + NADH + H+ (R07168, EC 1.5.1.54). Catalysed by methylenetetrahydrofolate reductase (NADH): metF (RNZ41_06675).

Modules complete in this genome:
Phosphate acetyltransferase-acetate kinase pathway, acetyl-CoA => acetate (M00579)
